AGORA2 Staphylococcus epidermidis VCU117: Methane metabolism
Organism: Staphylococcus epidermidis VCU117
3 reactions and 3 genes.

1. D-arabino-3-Hexulose 6-phosphate formaldehyde-lyase (AB6P3HXLL), EC 4.1.2.43
   formaldehyde + D-ribulose 5-phosphate(2-) ⇌ D-arabino-6-Phospho-hex-3-ulose  (cytosol)
   Genes: SEVCU117_RS07805

2. 6-phospho-3-hexuloisomerase (6P3HXI), EC 5.3.1.27
   D-arabino-6-Phospho-hex-3-ulose ⇌ D-Fructose 6-phosphate  (cytosol)
   Genes: SEVCU117_RS07810

3. 5,10-Methylenetetrahydromethanopterin: NADP+ Oxidoreductase (MTHMOR)
   5,10-Methylenetetrahydromethanopterin + NADP+ ⇌ 5,10-Methenyl-5,6,7,8-tetrahydromethanopterin + NADPH  (cytosol)
   Genes: WP_002438089.1